PlantCoreMetabolism v1.3.0 (cropsinsilico/tissue-specific-FBA-models): removalofsuperoxideradicals
Organism: an organism or community that the file does not name
3 reactions and 17 genes.

1. CATAL-RXN:Catalase (CATAL_RXN_x), EC 1.11.1.6
   2 HYDROGEN-PEROXIDE → OXYGEN-MOLECULE + 2 H2O  (peroxisome)
   Genes: Glyma.04G017500 or Glyma.14G223500 or Glyma.06G017900 or Glyma.17G261700

2. SUPEROX-DISMUT-RXN:Superoxide dismutase (SUPEROX_DISMUT_RXN_p), EC 1.15.1.1
   2 H+ + 2 SUPER-OXIDE → HYDROGEN-PEROXIDE + OXYGEN-MOLECULE  (plastid)
   Genes: Glyma.20G196900 or Glyma.12G178800 or Glyma.19G240400 or Glyma.02G087700 or Glyma.20G050800 or Glyma.06G144500 or Glyma.03G242900 or Glyma.12G081300 or Glyma.04G221300 or Glyma.10G117100 or Glyma.10G193500 or Glyma.11G192700 or Glyma.16G153900

3. SUPEROX-DISMUT-RXN:Superoxide dismutase (SUPEROX_DISMUT_RXN_c), EC 1.15.1.1
   2 SUPER-OXIDE + 2 H+ → HYDROGEN-PEROXIDE + OXYGEN-MOLECULE  (cytoplasm)
   Genes: Glyma.20G196900 or Glyma.12G178800 or Glyma.19G240400 or Glyma.02G087700 or Glyma.20G050800 or Glyma.06G144500 or Glyma.03G242900 or Glyma.12G081300 or Glyma.04G221300 or Glyma.10G117100 or Glyma.10G193500 or Glyma.11G192700 or Glyma.16G153900

Genes: Glyma.04G017500, Glyma.14G223500, Glyma.06G017900, Glyma.17G261700, Glyma.20G196900, Glyma.12G178800, Glyma.19G240400, Glyma.02G087700, Glyma.20G050800, Glyma.06G144500, Glyma.03G242900, Glyma.12G081300, Glyma.04G221300, Glyma.10G117100, Glyma.10G193500, Glyma.11G192700, Glyma.16G153900